2098.12 (emmamglass/ProbioticsAndWomensHealth): Glycolysis / Gluconeogenesis
Organism: Metamycoplasma hominis
14 reactions and 13 genes.
The model file names no subsystems; reactions are grouped by the subsystem or pathway that their identifiers have in BiGG, VMH, KEGG or MetaCyc, so a group may be only a fragment of its pathway.
The model names genes by KEGG entries, such as mho:MHO_5140. These are probably homologs, not this organism's own genes.

1. Alpha-D-Glucose-1-Phosphate Phosphohydrolase (rxn15095_c), EC 3.1.3.10
   Glucose-1-phosphate + H2O → ALPHA-D-GLUCOSE + Phosphate  (cytosol)
   Genes: mho:MHO_5140

2. Protein-N(pai)-phosphohistidine:sugar N(pai)-phosphotransferase (rxn15363_c), EC 2.7.1.69
   Protein N-pros-phosphohistidine + ALPHA-D-GLUCOSE ⇌ Protein histidine + 6-O-phosphonato-alpha-D-glucopyranose  (cytosol)
   Genes: mhj:MHJ_0591

3. RXN-6182 (rxn38399_c), EC 5.3.1.9
   6-O-phosphonato-alpha-D-glucopyranose ⇌ 6-O-phosphonato-beta-D-fructofuranose  (cytosol)
   Genes: mhom:MLBD4_02115

4. Phosphoglucomutase (rxn33867_c), EC 5.4.2.2, 5.4.2.5
   Glucose-1-phosphate ⇌ D-glucose-6-phosphate  (cytosol)
   Genes: mhyv:MHSN_01570

5. Glucose-6-Phosphate Isomerase (rxn34220_c), EC 5.1.3.15, 5.3.1.9
   D-glucose-6-phosphate ⇌ beta-D-Glucose 6-phosphate  (cytosol)
   Genes: mhom:MLBD4_02115

6. Glucose-6-Phosphate Isomerase (rxn33486_c), EC 5.3.1.9
   beta-D-Glucose 6-phosphate ⇌ D-fructose-6-phosphate  (cytosol)
   Genes: mhom:MLBD4_02115

7. 1,6-Diphosphofructose aldolase (rxn38097_c), EC 4.1.2.13
   1,6-di-O-phosphonato-beta-D-fructofuranose ⇌ Glycerone-phosphate + Glyceraldehyde3-phosphate  (cytosol)
   Genes: mhn:MHP168_014 or mho:MHO_0670

8. Triosephosphate Isomerase (rxn33035_c), EC 5.3.1.1
   Glyceraldehyde3-phosphate ⇌ Glycerone-phosphate  (cytosol)
   Genes: mhom:MLBD4_01395

9. 3-phosphoglyceraldehyde dehydrogenase (rxn38113_c), EC 1.2.1.12, 1.2.1.59
   NAD + Phosphate + Glyceraldehyde3-phosphate ⇌ 1,3-Bisphospho-D-glycerate + NADH + H+  (cytosol)
   Genes: mhom:MLBD4_02985

10. 3-PGK (rxn38257_c), EC 2.7.2.3
   3-Phosphoglycerate + ATP ⇌ ADP + 1,3-Bisphospho-D-glycerate  (cytosol)
   Genes: mhom:MLBD4_00245

11. (S)-Lactate:NAD+ oxidoreductase (rxn34240_c), EC 1.1.1.27
   L-Lactate + NAD ⇌ Pyruvate + NADH + H+  (cytosol)
   Genes: mho:MHO_3580

12. ATP:pyruvate 2-O-phosphotransferase (rxn35242_c), EC 2.7.1.40
   ADP + Phosphoenolpyruvate + H+ ⇌ ATP + Pyruvate  (cytosol)
   Genes: mhom:MLBD4_02460

13. 2-Phospho-D-glycerate 2,3-phosphomutase (rxn35234_c), EC 5.4.2.1, 5.4.2.11, 5.4.2.12
   3-Phosphoglycerate ⇌ 2-Phospho-D-glycerate  (cytosol)
   Genes: mhom:MLBD4_02245

14. 14-3-2-protein (rxn37953_c), EC 4.2.1.11
   2-Phospho-D-glycerate ⇌ Phosphoenolpyruvate + H2O  (cytosol)
   Genes: mho:MHO_0890